Organism: Homo sapiens
Category: Metabolic

Summary:
A triglyceride (TG, triacylglycerol, TAG, or triacylglyceride) is an ester derived from glycerol and three fatty acids. Triglycerides are the main constituents of body fat in humans and other animals, as well as vegetable fat. They are also present in the blood to enable the bidirectional transference of adipose fat and blood glucose from the liver, and are a major component of human skin oils. (Wikipedia) De novo biosynthesis of triglycerides is also known as the phosphatidic acid pathway, and it is mainly associated with the liver and adipose tissue. All membrane-localized enzymes are coloured dark green in the image. First, dihydroxyacetone phosphate (or glycerone phosphate) from glycolysis is used by the cytosolic enzyme glycerol-3-phosphate dehydrogenase [NAD(+)] to synthesize sn-glycerol 3-phosphate. Second, the mitochondrial outer membrane enzyme glycerol-3-phosphate acyltransferase esterifies an acyl-group to the sn-1 position of sn-glycerol 3-phosphate to form 1-acyl-sn-glycerol 3-phosphate (lysophosphatidic acid or LPA). The next three steps are localized to the endoplasmic reticulum membrane. The enzyme 1-acyl-sn-glycerol-3-phosphate acyltransferase converts LPA into phosphatidic acid (1,2-diacyl-sn-glycerol 3-phosphate) by esterifying an acyl-group to the sn-2 position of the glycerol backbone. Next, magnesium-dependent phosphatidate phosphatase catalyzes the conversion of phosphatidic acid into diacylglycerol. Last, the enzyme diacylglycerol O-acyltransferase synthesizes triacylglycerol from diacylglycerol and a fatty acyl-CoA.

Steps:
1. NADH + Dihydroxyacetone phosphate + Hydrogen Ion => NAD + Glycerol 3-phosphate; catalyst: Glycerol-3-phosphate dehydrogenase [NAD(+)], cytoplasmic (GPD1)
2. Isoeicosanoyl-CoA + Glycerol 3-phosphate => Coenzyme A + LPA(i-20:0/0:0); catalyst: Glycerol-3-phosphate acyltransferase 1, mitochondrial (GPAM)
3. LPA(i-20:0/0:0) + Nonadecanoyl-CoA => Coenzyme A + PA(i-20:0/19:0); catalyst: 1-acyl-sn-glycerol-3-phosphate acyltransferase alpha (AGPAT1)
4. PA(i-20:0/19:0) + Water => DG(i-20:0/19:0/0:0) + Phosphate; catalyst: Phosphatidate phosphatase LPIN1 (LPIN1)
5. DG(i-20:0/19:0/0:0) + Decanoyl-CoA => Coenzyme A + TG(i-20:0/19:0/10:0); catalyst: Diacylglycerol O-acyltransferase 1 (DGAT1)

Linked pathways:
Glycolysis via Dihydroxyacetone phosphate

Proteins:
Glycerol-3-phosphate acyltransferase 1, mitochondrial (GPAM, Q9HCL2); Glycerol-3-phosphate dehydrogenase [NAD(+)], cytoplasmic (GPD1, P21695); 1-acyl-sn-glycerol-3-phosphate acyltransferase alpha (AGPAT1, Q99943); Diacylglycerol O-acyltransferase 1 (DGAT1, O75907); Phosphatidate phosphatase LPIN1 (LPIN1, Q14693)

Metabolites:
Coenzyme A; DG(i-20:0/19:0/0:0); Decanoyl-CoA; Dihydroxyacetone phosphate; Glycerol 3-phosphate; Hydrogen Ion; Isoeicosanoyl-CoA; LPA(i-20:0/0:0); NAD; NADH; Nonadecanoyl-CoA; PA(i-20:0/19:0); Phosphate; TG(i-20:0/19:0/10:0); Water

References:
PMID 18238778, PMID 21873652, PMID 16214399, PMID 8944226, PMID 24549054, PMID 7772607, PMID 14702039, PMID 17974005

Pathway: De Novo Triacylglycerol Biosynthesis TG(i-20:0/19:0/10:0) (SMP0040069, PW040973)